Glucosinolate biosynthesis in [Clostridium] clostridioforme 90B1
Subsystem of 999409.3 (emmamglass/ProbioticsAndWomensHealth), a genome-scale metabolic model of [Clostridium] clostridioforme 90B1. It holds 6 reactions and 1 gene.
The model file names no subsystems; reactions are grouped by the subsystem or pathway that their identifiers have in BiGG, VMH, KEGG or MetaCyc, so a group may be only a fragment of its pathway.
The model names genes by KEGG entries, such as lacy:A4V08_06945. These are probably homologs, not this organism's own genes.

- 2-(2'-Methylthio)ethylmalate ⇌ 3-(2'-Methylthio)ethylmalate in the cytosol. 2-(2'-methylthio)ethylmalate hydroxymutase (EC 5.4.4.-), encoded by lacy:A4V08_06945.
- 2-(7'-Methylthio)heptylmalate ⇌ 3-(7'-Methylthio)heptylmalate in the cytosol. 2-(3'-methylthio)heptylmalate hydroxymutase (EC 5.4.4.-), encoded by lacy:A4V08_06945.
- 2-(4'-Methylthio)butylmalate ⇌ 3-(4'-Methylthio)butylmalate in the cytosol. 2-(3'-methylthio)butylmalate hydroxymutase (EC 5.4.4.-), encoded by lacy:A4V08_06945.
- 2-(5'-Methylthio)pentylmalate ⇌ 3-(5'-Methylthio)pentylmalate in the cytosol. 2-(3'-methylthio)pentylmalate hydroxymutase (EC 5.4.4.-), encoded by lacy:A4V08_06945.
- 2-(6'-Methylthio)hexylmalate ⇌ 3-(6'-Methylthio)hexylmalate in the cytosol. 2-(3'-methylthio)hexylmalate hydroxymutase (EC 5.4.4.-), encoded by lacy:A4V08_06945.
- 2-(3'-Methylthio)propylmalate ⇌ 3-(3'-Methylthio)propylmalate in the cytosol. 2-(3'-methylthio)propylmalate hydroxymutase (EC 5.4.4.-), encoded by lacy:A4V08_06945.